Cardiolipin Biosynthesis CL(i-13:0/a-13:0/i-20:0/i-22:0)[rac] (SMP0589711)

Organism: Rattus norvegicus
Category: Metabolite Pathway / Metabolic
Propagated by homology from SMP0357751

Description:
Cardiolipin (CL) is an important component of the inner mitochondrial membrane where it constitutes about 20% of the total lipid composition. It is essential for the optimal function of numerous enzymes that are involved in mitochondrial energy metabolism (Wikipedia). Cardiolipin biosynthesis occurs mainly in the mitochondria, but there also exists an alternative synthesis route for CDP-diacylglycerol that takes place in the endoplasmic reticulum. This second route may supplement this pathway. All membrane-localized enzymes are coloured dark green in the image. First, dihydroxyacetone phosphate (or glycerone phosphate) from glycolysis is used by the cytosolic enzyme glycerol-3-phosphate dehydrogenase [NAD(+)] to synthesize sn-glycerol 3-phosphate. Second, the mitochondrial outer membrane enzyme glycerol-3-phosphate acyltransferase esterifies an acyl-group to the sn-1 position of sn-glycerol 3-phosphate to form 1-acyl-sn-glycerol 3-phosphate (lysophosphatidic acid or LPA). Third, the enzyme 1-acyl-sn-glycerol-3-phosphate acyltransferase converts LPA into phosphatidic acid (PA or 1,2-diacyl-sn-glycerol 3-phosphate) by esterifying an acyl-group to the sn-2 position of the glycerol backbone. PA is then transferred to the inner mitochondrial membrane to continue cardiolipin synthesis. Fourth, magnesium-dependent phosphatidate cytidylyltransferase catalyzes the conversion of PA into CDP-diacylglycerol. Fifth, CDP-diacylglycerol--glycerol-3-phosphate 3-phosphatidyltransferase synthesizes phosphatidylglycerophosphate (PGP). Sixth, phosphatidylglycerophosphatase and protein-tyrosine phosphatase dephosphorylates PGP to form phosphatidylglycerol (PG). Last, cardiolipin synthase catalyzes the synthesis of cardiolipin by transferring a phosphatidyl group from a second CDP-diacylglycerol to PG. It requires a divalent metal cation cofactor.

References:
PMID 15057822, PMID 22673903, PMID 15489334, PMID 15632090